Sulfur metabolism in Bacteroidales bacterium H8
Subsystem of 1807756.0 (lanl/friendlyNets), a genome-scale metabolic model of Bacteroidales bacterium H8. It holds 3 reactions and 2 genes.
The model file names no subsystems; reactions are grouped by the subsystem or pathway that their identifiers have in BiGG, VMH, KEGG or MetaCyc, so a group may be only a fragment of its pathway.

reaction | equation | compartment | EC | gene rule | PMID
AMP,sulfite:acceptor oxidoreductase (adenosine-5'-phosphosulfate-forming) | APS + FADH2 → FAD + AMP + 2 H+ + Sulfite | cytosol | 1.8.99.2 | MDA3822062.1 | -
adenosine 3',5'-bisphosphate,sulfite:oxidized-thioredoxin oxidoreductase (3'-phosphoadenosine-5'-phosphosulfate -forming) | 3-phosphoadenylylsulfate + trdrd → Adenosine 3-5-bisphosphate + H+ + Sulfite + trdox | cytosol | 1.8.4.8 | MDA3822921.1 | -
hydrogen-sulfide:flavocytochrome c oxidoreductase | 2 Cytochrome c3+ + H2S → H+ + S + 2 Cytochrome c2+ | cytosol | 1.8.2.3 | - | -

Genes: MDA3822062.1, MDA3822921.1